Biosynthesis of steroids: Ubiquinone/Terpenoid-quinone biosynthesis in an organism or community that the file does not name
Subsystem of bigg_universe (cdanielmachado/carveme), a genome-scale metabolic model of an organism or community that the file does not name. It holds 19 reactions.
The model file names no subsystems; reactions are grouped by the subsystem or pathway that their identifiers have in BiGG, VMH, KEGG or MetaCyc, so a group may be only a fragment of its pathway.

- 3 H+ + 4alpha-Methylfecosterol + 3 NADPH + 3 O2 <-> CO2 + Fecosterol + 4 H2O + 3 NADP+ in the cytosol. Fecosterol synthesis, no gene assigned.
- 4-Hydroxybenzoate + All-trans-Nonaprenyl diphosphate <-> 3-Nonaprenyl-4-hydroxybenzoate + Diphosphate in the mitochondria. Hydroxybenzoate Nonaprenyltransferase, no gene assigned.
- 3-Nonaprenyl-4-hydroxybenzoate + H+ + NADH + O2 <-> 3-Nonaprenyl-4,5-dihydroxybenzoate + H2O + NAD+ in the mitochondria. Hydroxylation of 3-nonaaprenyl-4-hydroxybenzoate (NADH), no gene assigned.
- 3-Nonaprenyl-4-hydroxybenzoate + H+ + NADPH + O2 <-> 3-Nonaprenyl-4,5-dihydroxybenzoate + H2O + NADP+ in the mitochondria. Hydroxylation of 3-nonaaprenyl-4-hydroxybenzoate (NADP), no gene assigned.
- 3-Nonaprenyl-4,5-dihydroxybenzoate + S-Adenosyl-L-methionine <-> S-Adenosyl-L-homocysteine + H+ + 3-nonaprenyl-4-hydroxy-5-methoxybenzoate in the mitochondria. Dihydroxynonaprenylbenzoate methyltransferase, no gene assigned.
- 2-Decaprenyl-3-methyl-5-hydroxy-6-methoxy-1,4-benzoquinone + S-Adenosyl-L-methionine <-> S-Adenosyl-L-homocysteine + H+ + Ubiquinone-9 in the mitochondria. Ubiquinone biosynthesis methyltransferase COQ3, no gene assigned.
- 2-nonaprenyl-6-methoxy-1,4-benzoquinone + S-Adenosyl-L-methionine <-> S-Adenosyl-L-homocysteine + H+ + 2-nonaprenyl-3-methyl-6-methoxy-1,4-benzoquinone in the mitochondria. 2-methoxy-6-nonaprenyl-1,4-benzoquinol methylase, no gene assigned.
- H+ + 2-nonaprenyl-3-methyl-6-methoxy-1,4-benzoquinone + NADPH + O2 <-> 2-Decaprenyl-3-methyl-5-hydroxy-6-methoxy-1,4-benzoquinone + H2O + NADP+ in the mitochondria. Ubiquinone biosynthesis COQ7, no gene assigned.
- H+ + 3-nonaprenyl-4-hydroxy-5-methoxybenzoate <-> 2-nonaprenyl-6-methoxyphenol + CO2 in the mitochondria. 3-Nonaprenyl-4-hydroxy-5-methoxybenzoate decarboxylation, no gene assigned.
- 2-nonaprenyl-6-methoxyphenol + O2 <-> 2-nonaprenyl-6-methoxy-1,4-benzoquinone + H2O in the mitochondria. Ubiquinone biosynthesis monooxgenase COQ6, no gene assigned.
- H+ + Homogentisate + Phytyl diphosphate <-> 2-Methyl-6-phytylquinol + CO2 + Diphosphate in the chloroplast. Homogentisate phytyltransferase (EC 2.5.1.115), no gene assigned.
- H+ + Homogentisate + All-trans-Nonaprenyl diphosphate <-> 2-Methyl-6-solanyl-1,4-benzoquinol + CO2 + Diphosphate in the chloroplast. Homogentisate solanesyltransferase, no gene assigned.
- Chorismate <-> Isochorismate in the chloroplast. Isochorismate synthase (EC 5.4.4.2), no gene assigned.
- 2-Oxoglutarate + H+ + Isochorismate <-> CO2 + 2-Succinyl-5-enolpyruvyl-6-hydroxy-3-cyclohexene-1-carboxylate in the chloroplast. 2-succinyl-5-enolpyruvyl-6-hydroxy-3-cyclohexene-1-carboxylate synthase (EC 2.2.1.9), no gene assigned.
- 2-Succinyl-5-enolpyruvyl-6-hydroxy-3-cyclohexene-1-carboxylate <-> 2-Succinyl-6-hydroxy-2,4-cyclohexadiene-1-carboxylate + Pyruvate in the chloroplast. 2-succinyl-6-hydroxy-2,4-cyclohexadiene-1-carboxylate synthase, no gene assigned.
- 2-Succinyl-6-hydroxy-2,4-cyclohexadiene-1-carboxylate <-> H2O + O-Succinylbenzoate in the chloroplast. O-succinylbenzoate synthase (EC 4.2.1.113), no gene assigned.
- ATP + CoA + O-Succinylbenzoate <-> AMP + Diphosphate + O-Succinylbenzoyl-CoA in the peroxisome/glyoxysome. O-succinylbenzoate-CoA ligase (EC 6.2.1.26), no gene assigned.
- H+ + O-Succinylbenzoyl-CoA <-> 1,4-Dihydroxy-2-naphthoyl-CoA + H2O in the peroxisome/glyoxysome. O-succinylbenzoate-CoA dehydratase, no gene assigned.
- 1,4-Dihydroxy-2-naphthoyl-CoA + H2O <-> CoA + 1,4-Dihydroxy-2-naphthoate + H+ in the peroxisome/glyoxysome. 1,4-dihydroxy-2-naphthoyl-CoA hydrolase (EC 4.1.3.36), no gene assigned.